iCEL1314 (mxl6w94/C.elegans-longevity-simulation): Tyrosine metabolism
Organism: Caenorhabditis elegans
16 reactions and 16 genes.
The model file names no subsystems; reactions are grouped by the subsystem or pathway that their identifiers have in BiGG, VMH, KEGG or MetaCyc, so a group may be only a fragment of its pathway.

1. L-Tyrosine,tetrahydrobiopterin:oxygen oxidoreductase (3-hydroxylating) (Dihydrobiopterin forming) (RC01815), EC 1.14.16.2
   O2 + Tetrahydrobiopterin + L-Tyrosine → H2O + "6,7-Dihydrobiopterin" + "3,4-Dihydroxy-L-phenylalanine"  (cytosol)
   Genes: cat-2 [WBGene00000296]

2. L-Tyrosine,L-dopa:oxygen oxidoreductase (RC02078), EC 1.14.18.1
   O2 + 2 "3,4-Dihydroxy-L-phenylalanine" → 2 H2O + 2 Dopaquinone  (cytosol)
   Genes: tyr-1 [WBGene00015332] or tyr-2 [WBGene00010661] or tyr-3 [WBGene00009001] or tyr-4 [WBGene00016419] or tyr-5 [WBGene00021553] or tyr-6 [WBGene00022231]

3. melanine biosynthesis (merged) (RCC0018), EC 1.14.18.1
   0.5 O2 + 2 Dopaquinone → H2O + Indole-5,6-quinone + CO2 + "3,4-Dihydroxy-L-phenylalanine"  (cytosol)
   Genes: tyr-1 [WBGene00015332] or tyr-2 [WBGene00010661] or tyr-3 [WBGene00009001] or tyr-4 [WBGene00016419] or tyr-5 [WBGene00021553] or tyr-6 [WBGene00022231]

4. 3,4-Dihydroxy-L-phenylalanine carboxy-lyase (RC02080), EC 4.1.1.28
   "3,4-Dihydroxy-L-phenylalanine" + H+ → CO2 + Dopamine  (cytosol)
   Genes: bas-1 [WBGene00000239]

5. 4-(2-Aminoethyl)-1,2-benzenediol:oxygen oxidoreductase(deaminating)(flavin-containing) (RC04300), EC 1.4.3.4
   O2 + H2O + Dopamine → 3,4-Dihydroxyphenylacetaldehyde + Hydrogen peroxide + Ammonium  (cytosol)
   Genes: amx-2 [WBGene00000138]

6. 3,4-Dihydroxyphenylacetaldehyde:NADP+ oxidoreductase (RC03302), EC 1.2.1.5
   H2O + NADP+ + 3,4-Dihydroxyphenylacetaldehyde ⇌ NADPH + 3-4-Dihydroxyphenylacetate + 2 H+  (cytosol)
   Genes: alh-5 [WBGene00000111]

7. 3,4-Dihydroxyphenylacetaldehyde:NAD+ oxidoreductase (RC03300), EC 1.2.1.5
   H2O + 3,4-Dihydroxyphenylacetaldehyde + NAD+ → 3-4-Dihydroxyphenylacetate + 2 H+ + NADH  (cytosol)
   Genes: alh-5 [WBGene00000111]

8. melanine biosynthesis (last step) (RC04886)
   Indole-5,6-quinone + O2 ⇌ H2O + Eumelanin  (cytosol)

9. L-tyrosine carboxy-lyase (tyramine-forming) (RC00736), EC 4.1.1.28
   H+ + L-Tyrosine → Tyramine + CO2  (cytosol)
   Genes: tdc-1 [WBGene00006562]

10. Tyramine:oxygen oxidoreductase (deaminating) (flavin-containing) (RC02382), EC 1.4.3.4
   O2 + H2O + Tyramine → Hydrogen peroxide + 4-Hydroxyphenylacetaldehyde + Ammonium  (cytosol)
   Genes: amx-2 [WBGene00000138]

11. 4-Hydroxyphenylacetaldehyde:NADP+ oxidoreductase (RC02697), EC 1.2.1.5
   H2O + NADP+ + 4-Hydroxyphenylacetaldehyde ⇌ NADPH + 2 H+ + 4-Hydroxyphenylacetate  (cytosol)
   Genes: alh-5 [WBGene00000111]

12. 4-Hydroxyphenylacetaldehyde:NAD+ oxidoreductase (RC02695), EC 1.2.1.5
   H2O + NAD+ + 4-Hydroxyphenylacetaldehyde ⇌ 2 H+ + 4-Hydroxyphenylacetate + NADH  (cytosol)
   Genes: alh-5 [WBGene00000111]

13. L-Tyrosine:oxygen oxidoreductase (RC00731), EC 1.14.18.1
   O2 + 2 L-Tyrosine → 2 "3,4-Dihydroxy-L-phenylalanine"  (cytosol)
   Genes: tyr-1 [WBGene00015332] or tyr-2 [WBGene00010661] or tyr-3 [WBGene00009001] or tyr-4 [WBGene00016419] or tyr-5 [WBGene00021553] or tyr-6 [WBGene00022231]

14. Homogentisate:oxygen 1,2-oxidoreductase (decyclizing) (RC02519), EC 1.13.11.5
   Homogentisate + O2 → 4-Maleylacetoacetate + H+  (cytosol)
   Genes: hgo-1 [WBGene00001843]

15. 4-Maleylacetoacetate cis-trans-isomerase (RC03181), EC 5.2.1.2
   4-Maleylacetoacetate → 4-Fumarylacetoacetate  (cytosol)
   Genes: Y53G8B.1 [WBGene00021817] or gst-42 [WBGene00001790] or gst-43 [WBGene00001791]

16. 4-fumarylacetoacetate fumarylhydrolase (RC01364), EC 3.7.1.2
   4-Fumarylacetoacetate + H2O → Acetoacetate + Fumarate + H+  (cytosol)
   Genes: fah-1 [WBGene00019620]

Genes: alh-5, Y53G8B.1, gst-42, gst-43, tyr-1, tyr-2, tyr-3, tyr-4, tyr-5, tyr-6, cat-2, amx-2, tdc-1, bas-1, fah-1, hgo-1